Fatty Acid Oxidation (Steareate) (SMP0376622)

Organism: Paenibacillus lactis 154
Category: Metabolite Pathway / Metabolic
Propagated by homology from SMP0121353

Description
Fatty acid oxidation is also known as beta-oxidation. Fatty acids are an important energy source because they are anhydrous and can be reduced. Fatty acids are good sources of energy as they yield more energy than carbohydrates. The fatty acid oxidation pathway degrades fatty acids into acetyl-CoA under anaerobic and aerobic conditions. Enzymes of this pathway can process short and long chain fatty acids. The first step in the pathway is the conversion of acyl-CoA to enoyl-CoA. The pathway continues in a cycle, each turn removing two carbon atoms from the input acyl-CoA to produce acetyl-CoA. Each turn also produces NADH.